Path2Models BMID000000141577: Alanine, aspartate and glutamate metabolism
Organism: Bordetella bronchiseptica (strain ATCC BAA-588 / NCTC 13252 / RB50)
30 reactions and 78 genes.
The model assigns no subsystems; reactions are grouped by the KEGG pathway of their KEGG reaction, so a group may be only a fragment of its pathway. Arrows are two-way because the pipeline did not curate directions.

1. 5-phosphoribosylamine:diphosphate phospho-alpha-D-ribosyltransferase (glutamate-amidating) (MNXR55597_i), EC 2.4.2.14
   H2O + L-glutamine zwitterion + 5-phosphoribosyl diphosphate <-> diphosphate(3-) + 5-phosphonato-D-ribosylaminium(1-) + L-glutamate  (intracellular)
   Genes: BB2600 or MetaCyc_BB2600_MONOMER

2. hydrogen-carbonate:L-glutamine amido-ligase (ADP-forming, carbamate-phosphorylating) (MNXR33037_i), EC 6.3.5.5
   H2O + 2 ATP + L-glutamine zwitterion + bicarbonate <-> 2 H(+) + carbamoyl phosphate(2-) + 2 ADP + L-glutamate + phosphate  (intracellular)
   Genes: BB0126 or BB1446 or BB1447 or MetaCyc_BB1446_MONOMER or MetaCyc_BB1447_MONOMER

3. carbamoyl-phosphate:L-aspartate carbamoyltransferase (MNXR856_i), EC 2.1.3.2
   H(+) + N-carbamoyl-L-aspartate(2-) + phosphate <-> carbamoyl phosphate(2-) + L-aspartate(1-)  (intracellular)
   Genes: BB2060 or BB4403 or MetaCyc_BB2060_MONOMER or MetaCyc_BB4403_MONOMER

4. IMP:L-aspartate ligase (GDP-forming) (MNXR54990_i), EC 6.3.4.4
   H(+) + IMP(2-) + L-aspartate(1-) + GTP <-> 2 H(+) + GDP(2-) + N(6)-(1,2-dicarboxylatoethyl)-AMP(4-) + phosphate  (intracellular)
   Genes: BB3165 or MetaCyc_BB3165_MONOMER

5. N6-(1,2-dicarboxyethyl)AMP AMP-lyase (fumarate-forming) (MNXR514_i), EC 4.3.2.2
   AMP + fumarate(2-) <-> N(6)-(1,2-dicarboxylatoethyl)-AMP(4-)  (intracellular)
   Genes: BB1953 or MetaCyc_BB1953_MONOMER

6. L-aspartate:L-glutamine amido-ligase (AMP-forming) (MNXR33036_i), EC 6.3.5.4
   H2O + ATP + L-glutamine zwitterion + L-aspartate(1-) <-> H(+) + diphosphate(3-) + AMP + L-asparagine zwitterion + L-glutamate  (intracellular)
   Genes: BB0123 or BB0136 or BB0142 or BB0880 or BB0006 or BB4840 or BB4841 or MetaCyc_BB0136_MONOMER or MetaCyc_BB0880_MONOMER or MetaCyc_BB0123_MONOMER

7. L-Asparagine amidohydrolase (MNXR842_i), EC 3.5.1.1, 3.5.1.38, 3.5.5.4
   NH4(+) + L-aspartate(1-) <-> L-asparagine zwitterion + H2O  (intracellular)
   Genes: BB0006 or BB0123 or BB0136 or BB0142 or BB0880 or MetaCyc_BB3714_MONOMER or MetaCyc_BB0006_MONOMER

8. L-aspartate:ammonia ligase (AMP-forming) (MNXR844_i), EC 6.3.1.1, 6.3.5.4
   H(+) + diphosphate(3-) + AMP + L-asparagine zwitterion <-> NH4(+) + ATP + L-aspartate(1-)  (intracellular)
   Genes: BB0006 or BB0123 or BB0136 or BB0142 or BB0880 or MetaCyc_BB0136_MONOMER or MetaCyc_BB0880_MONOMER

9. aspartate racemase (MNXR6487_i), EC 5.1.1.13
   D-aspartate(1-) <-> L-aspartate(1-)  (intracellular)
   Genes: BB2904 or BB4550 or MetaCyc_BB2904_MONOMER

10. L-Aspartate:2-oxoglutarate aminotransferase (MNXR32641_i), EC 2.6.1.1
   oxaloacetate + L-glutamate <-> 2-oxoglutarate + L-aspartate(1-)  (intracellular)
   Genes: BB1045 or BB3306 or BB3570 or BB4722 or MetaCyc_BB0687_MONOMER or MetaCyc_BB4722_MONOMER or MetaCyc_BB4736_MONOMER or MetaCyc_BB1045_MONOMER or MetaCyc_BB3306_MONOMER or MetaCyc_BB3570_MONOMER

11. L-Glutamate:NADP+ oxidoreductase (transaminating) (MNXR31609_i), EC 1.4.1.13
   H(+) + 2-oxoglutarate + L-glutamine zwitterion + NADPH <-> NADP(+) + 2 L-glutamate  (intracellular)
   Genes: BB4840 or BB4841 or BB1045 or BB2646 or BB3306 or BB3570 or BB4535 or BB4722 or BB0123 or BB0136 or BB0142 or BB0880 or MetaCyc_BB4841_MONOMER or MetaCyc_BB4840_MONOMER

12. L-glutamate:NAD+ oxidoreductase (transaminating) (MNXR31608_i), EC 1.4.1.14
   H(+) + NADH(2-) + 2-oxoglutarate + L-glutamine zwitterion <-> NAD(+) + 2 L-glutamate  (intracellular)
   Genes: BB4840 or BB4841 or BB1045 or BB2646 or BB3306 or BB3570 or BB4535 or BB4722 or BB0123 or BB0136 or BB0142 or BB0880

13. L-glutamate:NAD+ oxidoreductase (deaminating) (MNXR32818_i), EC 1.4.1.2, 1.4.1.3, 1.4.1.4
   H2O + NAD(+) + L-glutamate <-> H(+) + NADH(2-) + NH4(+) + 2-oxoglutarate  (intracellular)
   Genes: BB2646 or BB4535 or BB1045 or BB3306 or BB3570 or BB4722 or BB4840 or BB4841

14. L-Glutamate:NADP+ oxidoreductase (deaminating) (MNXR33333_i), EC 1.4.1.13, 1.4.1.2, 1.4.1.3, 1.4.1.4
   H2O + NADP(+) + L-glutamate <-> H(+) + NH4(+) + 2-oxoglutarate + NADPH  (intracellular)
   Genes: BB2646 or BB4535 or BB1045 or BB3306 or BB3570 or BB4722 or BB4840 or BB4841 or MetaCyc_BB2646_MONOMER or MetaCyc_BB4535_MONOMER

15. 4-aminobutanoate:2-oxoglutarate aminotransferase (MNXR30569_i), EC 2.6.1.19
   4-oxobutanoate + L-glutamate <-> 4-aminobutanoate + 2-oxoglutarate  (intracellular)
   Genes: BB1807 or BB1880 or BB1873 or MetaCyc_BB1807_MONOMER

16. L-glutamate 1-carboxy-lyase (4-aminobutanoate-forming) (MNXR31600_i), EC 4.1.1.15, 4.1.1.19
   H(+) + L-glutamate <-> CO(2) + 4-aminobutanoate  (intracellular)
   Genes: BB2658 or MetaCyc_BB2658_MONOMER

17. 4-aminobutyrate transaminase (pyruvate dependent) (MNXR22781_i), EC 2.6.1.-, 2.6.1.96
   4-oxobutanoate + L-alanine zwitterion <-> 4-aminobutanoate + pyruvate  (intracellular)
   Genes: BB1873 or BB1807 or BB1880 or MetaCyc_BB1807_MONOMER

18. L-Alanine:glyoxylate aminotransferase (MNXR574_i), EC 2.6.1.44
   pyruvate + glycine <-> L-alanine zwitterion + glyoxylate  (intracellular)
   Genes: BB4671 or MetaCyc_BB0100_MONOMER

19. L-Alanine:2-oxoglutarate aminotransferase (MNXR32635_i), EC 2.6.1.2
   pyruvate + L-glutamate <-> 2-oxoglutarate + L-alanine zwitterion  (intracellular)
   Genes: BB4671 or BB1045 or BB3306 or BB3570 or BB4722

20. L-Alanine:NAD+ oxidoreductase (deaminating) (MNXR621_i), EC 1.4.1.1
   H2O + L-alanine zwitterion + NAD(+) <-> H(+) + NADH(2-) + NH4(+) + pyruvate  (intracellular)
   Genes: BB4671

21. Succinate-semialdehyde:NAD+ oxidoreductase (MNXR4909_i), EC 1.2.1.16, 1.2.1.24
   2 H(+) + NADH(2-) + succinate(2-) <-> 4-oxobutanoate + H2O + NAD(+)  (intracellular)
   Genes: BB0040 or BB0322 or BB1806 or BB2351 or BB3133 or BB3561

22. (S)-1-pyrroline-5-carboxylate:NAD+ oxidoreductase (MNXR32068_i), EC 1.5.1.-, 1.5.1.12
   2 H2O + (S)-1-pyrroline-5-carboxylate + NAD(+) <-> H(+) + NADH(2-) + L-glutamate  (intracellular)
   Genes: BB2024 or MetaCyc_BB2024_MONOMER

23. L-Glutamate:ammonia ligase (ADP-forming) (MNXR32767_i), EC 6.3.1.2
   H(+) + L-glutamine zwitterion + ADP + phosphate <-> NH4(+) + ATP + L-glutamate  (intracellular)
   Genes: BB2954 or MetaCyc_BB2954_MONOMER

24. (S)-1-pyrroline-5-carboxylate:NADP+ oxidoreductase (MNXR32829_i), EC 1.5.1.12
   2 H2O + (S)-1-pyrroline-5-carboxylate + NADP(+) <-> H(+) + NADPH + L-glutamate  (intracellular)
   Genes: BB2024

25. L-glutamine:D-fructose-6-phosphate isomerase (deaminating) (MNXR37162_i), EC 2.6.1.16
   L-glutamine zwitterion + beta-D-fructofuranose 6-phosphate(2-) <-> 2-ammonio-2-deoxy-D-glucopyranose 6-phosphate(1-) + L-glutamate  (intracellular)
   Genes: BB4802 or MetaCyc_BB4802_MONOMER

26. L-Glutamine amidohydrolase (MNXR32746_i), EC 1.4.1.13, 1.4.7.1, 3.5.1.2, 3.5.1.38, 4.3.3.6, 6.3.5.4, 6.3.5.5
   H2O + L-glutamine zwitterion <-> NH4(+) + L-glutamate  (intracellular)
   Genes: BB2954

27. Succinate-semialdehyde:NADP+ oxidoreductase (MNXR4910_i), EC 1.2.1.16, 1.2.1.79
   2 H(+) + succinate(2-) + NADPH <-> 4-oxobutanoate + H2O + NADP(+)  (intracellular)
   Genes: BB0040 or BB0322 or BB1806 or BB2351 or BB3133 or BB3561 or MetaCyc_BB0736_MONOMER or MetaCyc_BB0322_MONOMER or MetaCyc_BB2351_MONOMER or MetaCyc_BB3133_MONOMER or MetaCyc_BB3561_MONOMER or MetaCyc_BB1806_MONOMER

28. L-alanine:oxaloacetate aminotransferase (MNXR14595_i), EC 2.6.1.12
   pyruvate + L-aspartate(1-) <-> L-alanine zwitterion + oxaloacetate  (intracellular)
   Genes: BB4671

29. L-Citrulline:L-aspartate ligase (AMP-forming) (MNXR783_i), EC 6.3.4.5
   H(+) + diphosphate(3-) + AMP + (N(omega)-L-arginino)succinate(1-) <-> L-citrulline zwitterion + ATP + L-aspartate(1-)  (intracellular)
   Genes: BB1986 or MetaCyc_BB1986_MONOMER

30. 2-(Nomega-L-arginino)succinate arginine-lyase (fumarate-forming) (MNXR782_i), EC 4.3.2.1
   L-argininium(1+) + fumarate(2-) <-> (N(omega)-L-arginino)succinate(1-)  (intracellular)
   Genes: BB2507 or BB3869 or MetaCyc_BB2507_MONOMER or MetaCyc_BB3869_MONOMER